AGORA2 Escherichia coli KTE73: Galactose metabolism
Organism: Escherichia coli KTE73
14 reactions and 23 genes.

1. galactose-6-phosphate isomerase, EC 5.3.1.26
   6-Phospho-D-galactose <-> D-Tagatose 6-phosphate  (cytosol)
   Genes: WP_000151734.1 or A1UI_RS14965

2. Galactitol-1-phosphate dehydrogenase, EC 1.1.1.251
   Galactitol 1-phosphate + NAD+ <-> H+ + NADH + D-Tagatose 6-phosphate  (cytosol)
   Genes: (WP_000844219.1 or A1UI_RS04255) or (A1UI_RS04255 or WP_000844219.1)

3. galactonate dehydratase, EC 4.2.1.6
   D-Galactonate -> 2-Dehydro-3-deoxy-D-galactonate + H2O  (cytosol)
   Genes: A1UI_RS18845 or A1UI_RS18845

4. 2-dehydro-3-deoxygalactonokinase, EC 2.7.1.58
   2-Dehydro-3-deoxy-D-galactonate + ATP -> 2-Dehydro-3-deoxy-D-galactonate 6-phosphate + ADP + H+  (cytosol)
   Genes: A1UI_RS18835

5. 2-dehydro-3-deoxy-6-phosphogalactonate aldolase, EC 4.1.2.21
   2-Dehydro-3-deoxy-D-galactonate 6-phosphate <-> Glyceraldehyde 3-phosphate + Pyruvate  (cytosol)
   Genes: A1UI_RS18840 or A1UI_RS22105

6. Tagatose-bisphosphate aldolase, EC 4.1.2.40
   D-Tagatose 1,6-biphosphate <-> Dihydroxyacetone phosphate + Glyceraldehyde 3-phosphate  (cytosol)
   Genes: A1UI_RS21695

7. galactitol-1-phosphate:NAD+ oxidoreductase
   Galactitol 1-phosphate + NAD+ <-> L-Tagatose 6-phosphate + NADH  (cytosol)
   Genes: A1UI_RS04255 or WP_000844219.1

8. 3-Ketolactose galactohydrolase
   3-Ketolactose + H2O <-> 3-Keto-beta-D-galactose + beta D-glucose  (cytosol)
   Genes: A1UI_RS00005 or A1UI_RS12980 or A1UI_RS13635 or WP_016241925.1

9. b-galactosidase, EC 3.2.1.23
   H2O + Lactose -> D-Galactose + D-glucose  (cytosol)
   Genes: (A1UI_RS13635 or WP_016241925.1 or A1UI_RS12980 or A1UI_RS00005) or (A1UI_RS00005 or A1UI_RS12980 or WP_016241925.1 or A1UI_RS13635)

10. Galactokinase, EC 2.7.1.6
   ATP + D-Galactose -> ADP + D-galactopyranose 1-phosphate + H+  (cytosol)
   Genes: A1UI_RS11185 or WP_000053415.1

11. Galactose-1-Phosphate Uridylyltransferase, EC 2.7.7.10, 2.7.7.64
   D-galactopyranose 1-phosphate + H+ + UTP <-> Diphosphate + UDP-D-galactose(2-)  (cytosol)
   Genes: WP_000191497.1 or A1UI_RS11180

12. UDPglucose 4-Epimerase, EC 5.1.3.2
   UDPglucose <-> UDP-D-galactose(2-)  (cytosol)
   Genes: WP_001265438.1 or A1UI_RS11175

13. UDPglucose-Hexose-1-Phosphate Uridylyltransferase, EC 2.7.7.12
   D-galactopyranose 1-phosphate + UDPglucose <-> D-Glucose 1-phosphate + UDP-D-galactose(2-)  (cytosol)

14. UTP-Glucose-1-Phosphate Uridylyltransferase, EC 2.7.7.9
   D-Glucose 1-phosphate + H+ + UTP <-> Diphosphate + UDPglucose  (cytosol)
   Genes: A1UI_RS04470 or WP_000183060.1 or A1UI_RS08445 or WP_000718995.1

Genes: A1UI_RS18835, A1UI_RS18840, A1UI_RS22105, WP_000151734.1, A1UI_RS14965, A1UI_RS18845, A1UI_RS11185, WP_000053415.1, WP_000191497.1, A1UI_RS11180, A1UI_RS04470, WP_000183060.1, A1UI_RS08445, WP_000718995.1, WP_000844219.1, A1UI_RS04255, A1UI_RS00005, A1UI_RS12980, A1UI_RS13635, WP_016241925.1, A1UI_RS21695, WP_001265438.1, A1UI_RS11175